One subsystem of Path2Models BMID000000140948, a genome-scale metabolic model of Bifidobacterium longum (strain DJO10A): 81 reactions and 93 genes.
The model assigns no subsystems; reactions are grouped by the KEGG pathway of their KEGG reaction, so a group may be only a fragment of its pathway. Arrows are two-way because the pipeline did not curate directions.

- pyruvate + ATP ⇌ H(+) + ADP + phosphoenolpyruvate in the intracellular. ATP:pyruvate 2-O-phosphotransferase (EC 2.7.1.40), encoded by BLD_0741 or MetaCyc_GJB4_768_MONOMER. KEGG R00200.
- H(+) + pyruvate + GTP ⇌ H(+) + GDP(2-) + phosphoenolpyruvate in the intracellular. GTP:pyruvate 2-O-phosphotransferase (EC 2.7.1.40), encoded by BLD_0741. KEGG R00430.
- thioredoxin + GDP(2-) ⇌ thioredoxin disulfide + H2O + dGDP in the intracellular. 2'-Deoxyguanosine 5'-diphosphate:oxidized-thioredoxin 2'-oxidoreductase (EC 1.17.4.1), encoded by BLD_1462 or BLD_1464 or MetaCyc_GJB4_1511_MONOMER or MetaCyc_GJB4_1513_MONOMER. KEGG R02019.
- dGDP + ADP ⇌ ATP + dGMP(2-) in the intracellular. ATP:dGMP phosphotransferase (EC 2.7.4.12, 2.7.4.8), encoded by BLD_0087. KEGG R02090.
- H2O + dGMP(2-) ⇌ 2'-deoxyguanosine + phosphate in the intracellular. 2'-Deoxyguanosine 5'-monophosphate phosphohydrolase (EC 3.1.3.2, 3.1.3.31, 3.1.3.5, 3.1.3.6, 3.6.1.11), encoded by BLD_0036. KEGG R01968.
- H2O + dGTP(3-) ⇌ H(+) + triphosphate(4-) + 2'-deoxyguanosine in the intracellular. dGTP triphosphohydrolase (EC 3.1.5.1), encoded by BLD_0905. KEGG R01856.
- H(+) + dGMP(2-) + ADP ⇌ ATP + 2'-deoxyguanosine in the intracellular. ATP:deoxyguanosine 5'-phosphotransferase (EC 2.7.1.113, 2.7.1.74), encoded by BLD_0036. KEGG R01967.
- guanine + 2-deoxy-alpha-D-ribose 1-phosphate(2-) ⇌ 2'-deoxyguanosine + phosphate in the intracellular. Deoxyguanosine:orthophosphate ribosyltransferase (EC 2.4.2.1, 2.4.2.4), no gene assigned. KEGG R01969.
- H2O + dGTP(3-) ⇌ H(+) + diphosphate(3-) + dGMP(2-) in the intracellular. 2'-Deoxyguanosine 5'-triphosphate diphosphohydrolase (EC 3.5.4.25, 3.6.1.-, 3.6.1.19, 3.6.1.23, 3.6.1.55, 3.6.1.56), encoded by BLD_0585 or BLD_1030. KEGG R01855.
- H2O + L-glutamine zwitterion + 5-phosphoribosyl diphosphate ⇌ diphosphate(3-) + 5-phosphonato-D-ribosylaminium(1-) + L-glutamate in the intracellular. 5-phosphoribosylamine:diphosphate phospho-alpha-D-ribosyltransferase (glutamate-amidating) (EC 2.4.2.14), encoded by BLD_0878 or MetaCyc_GJB4_783_MONOMER or MetaCyc_GJB4_907_MONOMER. KEGG R01072.
- H2O + 5'-xanthylate(2-) + ATP + L-glutamine zwitterion ⇌ 2 H(+) + diphosphate(3-) + GMP(3-) + AMP + L-glutamate in the intracellular. Xanthosine-5'-phosphate:L-glutamine amido-ligase (AMP-forming) (EC 6.3.4.1, 6.3.5.2), encoded by BLD_0702 or MetaCyc_GJB4_724_MONOMER or MetaCyc_GJB4_932_MONOMER or MetaCyc_GJB4_1047_MONOMER or MetaCyc_GJB4_1080_MONOMER or MetaCyc_GJB4_1269_MONOMER or MetaCyc_GJB4_1607_MONOMER. KEGG R01231.
- H2O + ATP + L-glutamine zwitterion + N(2)-formyl-N(1)-(5-phospho-D-ribosyl)glycinamide(2-) ⇌ H(+) + 2-(Formamido)-N1-(5-prime-phosphoribosyl)acetamidine + ADP + L-glutamate + phosphate in the intracellular. 5'-Phosphoribosylformylglycinamide:L-glutamine amido-ligase (ADP-forming) (EC 6.3.5.3), encoded by BLD_0861 or MetaCyc_GJB4_890_MONOMER. KEGG R04463.
- H(+) + ATP + 2-(Formamido)-N1-(5-prime-phosphoribosyl)acetamidine ⇌ H(+) + 5-amino-1-(5-phosphonato-D-ribosyl)imidazol-3-ium + ADP + phosphate in the intracellular. 2-(Formamido)-N1-(5-phosphoribosyl)acetamidine cyclo-ligase (ADP-forming) (EC 6.3.3.1), encoded by BLD_0879 or MetaCyc_GJB4_908_MONOMER. KEGG R04208.
- 2 H(+) + 5-carboxylatoamino-1-(5-O-phosphonato-D-ribosyl)imidazole(3-) + ADP + phosphate ⇌ ATP + 5-amino-1-(5-phosphonato-D-ribosyl)imidazol-3-ium + bicarbonate in the intracellular. 5-amino-1-(5-phospho-D-ribosyl)imidazole:carbon-dioxide ligase (ADP-forming) (EC 6.3.4.18), encoded by BLD_0886 or MetaCyc_GJB4_915_MONOMER. KEGG R07404.
- 2 H(+) + 5-amino-1-(5-phosphonato-D-ribosyl)imidazole-4-carboxylate ⇌ CO(2) + 5-amino-1-(5-phosphonato-D-ribosyl)imidazol-3-ium in the intracellular. 1-(5-phospho-D-ribosyl)-5-amino-4-imidazolecarboxylate carboxy-lyase (EC 4.1.1.21), encoded by MetaCyc_GJB4_915_MONOMER. KEGG R04209.
- 2 H(+) + carbamoyl phosphate(2-) + ADP ⇌ CO(2) + NH4(+) + ATP in the intracellular. ATP:carbamate phosphotransferase (EC 2.7.2.2), no gene assigned. KEGG R00150.
- 2 H(+) + diphosphate(3-) + GMP(3-) + AMP ⇌ NH4(+) + 5'-xanthylate(2-) + ATP in the intracellular. Xanthosine-5'-phosphate:ammonia ligase (AMP-forming) (EC 6.3.4.1, 6.3.5.2), encoded by BLD_0702 or MetaCyc_GJB4_724_MONOMER or MetaCyc_GJB4_1080_MONOMER. KEGG R01230.
- 2 H(+) + GMP(3-) + NADPH ⇌ IMP(2-) + NH4(+) + NADP(+) in the intracellular. inosine-5'-phosphate:NADP+ oxidoreductase (aminating) (EC 1.6.6.8, 1.7.1.7), encoded by MetaCyc_GJB4_1968_MONOMER. KEGG R01134.
- H(+) + IMP(2-) + L-aspartate(1-) + GTP ⇌ 2 H(+) + GDP(2-) + N(6)-(1,2-dicarboxylatoethyl)-AMP(4-) + phosphate in the intracellular. IMP:L-aspartate ligase (GDP-forming) (EC 6.3.4.4), encoded by BLD_1347 or MetaCyc_GJB4_1391_MONOMER. KEGG R01135.
- AMP + fumarate(2-) ⇌ N(6)-(1,2-dicarboxylatoethyl)-AMP(4-) in the intracellular. N6-(1,2-dicarboxyethyl)AMP AMP-lyase (fumarate-forming) (EC 4.3.2.2), encoded by BLD_1978 or MetaCyc_GJB4_2048_MONOMER. KEGG R01083.
- H(+) + GMP(3-) + ATP ⇌ GDP(2-) + ADP in the intracellular. ATP:GMP phosphotransferase (EC 2.7.4.8), encoded by BLD_0087 or MetaCyc_GJB4_87_MONOMER. KEGG R00332.
- A 3'-phosphopolynucleotide + phosphate ⇌ GDP(2-) + A 3'-phosphopolynucleotide in the intracellular. polyribonucleotide:phosphate guanylyltransferase (EC 2.7.7.8), encoded by BLD_1664. KEGG R00439.
- A 3'-phosphopolynucleotide + phosphate ⇌ A 3'-phosphopolynucleotide + ADP in the intracellular. polyribonucleotide:phosphate adenylyltransferase (EC 2.7.7.8), encoded by BLD_1664. KEGG R00437.
- ATP + A 3'-phosphopolynucleotide ⇌ diphosphate(3-) + A 3'-phosphopolynucleotide in the intracellular. ATP:polynucleotide adenylyltransferase (EC 2.7.7.19, 2.7.7.48, 2.7.7.6), encoded by BLD_0964 or BLD_0965 or BLD_1733 or BLD_1964. KEGG R00435.
- A 3'-phosphopolynucleotide + GTP ⇌ diphosphate(3-) + A 3'-phosphopolynucleotide in the intracellular. GTP:RNA guanylyltransferase (DNA-directed) (EC 2.7.7.48, 2.7.7.6), encoded by BLD_0964 or BLD_0965 or BLD_1733 or BLD_1964. KEGG R00441.
- diphosphate(3-) + DNA ⇌ dATP + DNA in the intracellular. Deoxyadenosine 5'-triphosphate:DNA deoxynucleotidyltransferase (DNA-directed) (EC 2.7.7.7), encoded by BLD_0088 or BLD_0145 or BLD_0332 or BLD_0738 or BLD_1274 or BLD_1289 or BLD_1435. KEGG R00375.
- thioredoxin + ATP ⇌ thioredoxin disulfide + H2O + dATP in the intracellular. 2'-Deoxyadenosine 5'-triphosphate:oxydized-thioredoxin 2'-oxidoreductase (EC 1.17.4.2), encoded by BLD_1929. KEGG R02014.
- pyruvate + dATP ⇌ H(+) + dADP + phosphoenolpyruvate in the intracellular. dATP:pyruvate 2-O-phosphotransferase (EC 2.7.1.40), encoded by BLD_0741. KEGG R01138.
- thioredoxin + ADP ⇌ thioredoxin disulfide + H2O + dADP in the intracellular. 2'-Deoxyadenosine 5'-diphosphate:oxidized-thioredoxin 2'-oxidoreductase (EC 1.17.4.1), encoded by BLD_1462 or BLD_1464. KEGG R02017.
- dADP + ADP ⇌ ATP + dAMP in the intracellular. ATP:dAMP phosphotransferase (EC 2.7.4.11, 2.7.4.3), encoded by BLD_1728. KEGG R01547.
- H2O + dAMP ⇌ 2'-deoxyadenosine + phosphate in the intracellular. 2'-Deoxyadenosine 5'-monophosphate phosphohydrolase (EC 3.1.3.5), encoded by BLD_0036. KEGG R02088.
- H(+) + dAMP + ADP ⇌ ATP + 2'-deoxyadenosine in the intracellular. ATP:deoxyadenosine 5'-phosphotransferase (EC 2.7.1.74, 2.7.1.76), encoded by BLD_0036. KEGG R02089.
- adenine + 2-deoxy-alpha-D-ribose 1-phosphate(2-) ⇌ 2'-deoxyadenosine + phosphate in the intracellular. Deoxyadenosine:orthophosphate ribosyltransferase (EC 2.4.2.1, 2.4.2.4), no gene assigned. KEGG R02557.
- H(+) + H2O + 2'-deoxyadenosine ⇌ NH4(+) + 2'-deoxyinosine in the intracellular. Deoxyadenosine aminohydrolase (EC 3.5.4.17, 3.5.4.4), encoded by MetaCyc_GJB4_1531_MONOMER. KEGG R02556.
- hypoxanthine + 2-deoxy-alpha-D-ribose 1-phosphate(2-) ⇌ phosphate + 2'-deoxyinosine in the intracellular. Deoxyinosine:orthophosphate ribosyltransferase (EC 2.4.2.1, 2.4.2.4), no gene assigned. KEGG R02748.
- H(+) + H2O + adenosine ⇌ NH4(+) + inosine in the intracellular. Adenosine aminohydrolase (EC 3.5.4.4), encoded by MetaCyc_GJB4_1531_MONOMER. KEGG R01560.
- inosine + phosphate ⇌ IMP(2-) + H2O in the intracellular. Inosine 5'-monophosphate phosphohydrolase (EC 3.1.3.1, 3.1.3.31, 3.1.3.5), encoded by BLD_0036 or MetaCyc_GJB4_15_MONOMER or MetaCyc_GJB4_36_MONOMER. KEGG R01126.
- H(+) + NADH(2-) + 5'-xanthylate(2-) ⇌ IMP(2-) + H2O + NAD(+) in the intracellular. IMP:NAD+ oxidoreductase (EC 1.1.1.205), encoded by BLD_0399 or BLD_1899 or MetaCyc_GJB4_412_MONOMER or MetaCyc_GJB4_1968_MONOMER. KEGG R01130.
- hypoxanthine + 5-phosphoribosyl diphosphate ⇌ diphosphate(3-) + IMP(2-) in the intracellular. IMP:diphosphate phospho-D-ribosyltransferase (EC 2.4.2.8), encoded by BLD_1847 or MetaCyc_GJB4_648_MONOMER or MetaCyc_GJB4_1914_MONOMER. KEGG R01132.
- H2O + ITP(3-) ⇌ H(+) + diphosphate(3-) + IMP(2-) in the intracellular. Inosine 5'-triphosphate pyrophosphohydrolase (EC 3.6.1.-, 3.6.1.19, 3.6.1.8), encoded by BLD_0585 or BLD_1030. KEGG R00720.
- IMP(2-) + H2O ⇌ 5-formamido-1-(5-phospho-D-ribosyl)imidazole-4-carboxamide(2-) in the intracellular. IMP 1,2-hydrolase (decyclizing) (EC 2.1.2.3, 3.5.4.10), encoded by BLD_0459 or MetaCyc_GJB4_477_MONOMER. KEGG R01127.
- 10-formyltetrahydrofolate(2-) + 5-amino-1-(5-phospho-D-ribosyl)imidazole-4-carboxamide(2-) ⇌ 5-formamido-1-(5-phospho-D-ribosyl)imidazole-4-carboxamide(2-) + (6S)-5,6,7,8-tetrahydrofolate in the intracellular. 10-Formyltetrahydrofolate:5'-phosphoribosyl-5-amino-4-imidazolecarboxamide formyltransferase (EC 2.1.2.3), encoded by BLD_0459 or BLD_0859 or BLD_1271 or MetaCyc_GJB4_477_MONOMER. KEGG R04560.
- ATP + 5-amino-1-(5-phospho-D-ribosyl)imidazole-4-carboxamide(2-) + formate ⇌ 5-formamido-1-(5-phospho-D-ribosyl)imidazole-4-carboxamide(2-) + ADP + phosphate in the intracellular. 5-formaminoimidazole-4-carboxamide-1-beta-D-ribofuranosyl 5'-monophosphate synthetase (EC 6.3.4.-), encoded by BLD_0459. KEGG R06975.
- H(+) + N(2)-formyl-N(1)-(5-phospho-D-ribosyl)glycinamide(2-) + (6S)-5,6,7,8-tetrahydrofolate ⇌ 10-formyltetrahydrofolate(2-) + N(1)-(5-phospho-D-ribosyl)glycinamide(1-) in the intracellular. 10-Formyltetrahydrofolate:5'-phosphoribosylglycinamide formyltransferase (EC 2.1.2.2), encoded by BLD_0859 or BLD_0459 or BLD_1271. KEGG R04325.
- H(+) + N(1)-(5-phospho-D-ribosyl)glycinamide(1-) + ADP + phosphate ⇌ glycine + ATP + 5-phosphonato-D-ribosylaminium(1-) in the intracellular. 5-Phospho-D-ribosylamine:glycine ligase (ADP-forming) (EC 6.3.4.13), encoded by BLD_0880 or MetaCyc_GJB4_909_MONOMER. KEGG R04144.
- hypoxanthine + D-ribose 5-phosphate ⇌ IMP(2-) + H2O in the intracellular. 5'-Inosinate phosphoribohydrolase (EC 3.2.2.12), encoded by BLD_1847. KEGG R01128.
- adenine + 5-phosphoribosyl diphosphate ⇌ diphosphate(3-) + AMP in the intracellular. AMP:diphosphate phospho-D-ribosyltransferase (EC 2.4.2.7, 2.4.2.8), encoded by BLD_0455 or MetaCyc_GJB4_473_MONOMER. KEGG R00190.
- 9H-xanthine + 5-phosphoribosyl diphosphate ⇌ diphosphate(3-) + 5'-xanthylate(2-) in the intracellular. XMP:pyrophosphate phosphoribosyltransferase (EC 2.4.2.22, 2.4.2.8), encoded by BLD_1847 or BLD_0628 or MetaCyc_GJB4_648_MONOMER. KEGG R02142.
- guanine + 5-phosphoribosyl diphosphate ⇌ diphosphate(3-) + GMP(3-) in the intracellular. GMP:diphosphate 5-phospho-alpha-D-ribosyltransferase (EC 2.4.2.22, 2.4.2.7, 2.4.2.8), encoded by BLD_1847 or BLD_0628 or BLD_0455 or MetaCyc_GJB4_648_MONOMER or MetaCyc_GJB4_1914_MONOMER. KEGG R01229.
- guanosine + phosphate ⇌ GMP(3-) + H2O in the intracellular. Guanosine 5'-monophosphate phosphohydrolase (EC 3.1.3.1, 3.1.3.2, 3.1.3.25, 3.1.3.31, 3.1.3.5, 3.1.3.6, 3.6.1.11), encoded by BLD_0036 or MetaCyc_GJB4_15_MONOMER or MetaCyc_GJB4_36_MONOMER. KEGG R01227.
- H2O + GTP ⇌ H(+) + diphosphate(3-) + GMP(3-) in the intracellular. GTP diphosphohydrolase (diphosphate-forming) (EC 3.5.4.25, 3.6.1.19, 3.6.1.55, 3.6.1.8, 3.6.1.9), encoded by BLD_0585 or BLD_1030. KEGG R00426.
- diphosphate(3-) + DNA ⇌ dGTP(3-) + DNA in the intracellular. Deoxyguanosine 5'-triphosphate:DNA deoxynucleotidyltransferase (DNA-directed) (EC 2.7.7.7), encoded by BLD_0088 or BLD_0145 or BLD_0332 or BLD_0738 or BLD_1274 or BLD_1289 or BLD_1435. KEGG R00376.
- thioredoxin + GTP ⇌ thioredoxin disulfide + H2O + dGTP(3-) in the intracellular. 2'-Deoxyguanosine 5'-triphosphate:oxydized-thioredoxin 2'-oxidoreductase (EC 1.17.4.2), encoded by BLD_1929. KEGG R02020.
- pyruvate + dGTP(3-) ⇌ H(+) + dGDP + phosphoenolpyruvate in the intracellular. dGTP:pyruvate 2-O-phosphotransferase (EC 2.7.1.40), encoded by BLD_0741. KEGG R01858.
- H(+) + ATP + dGDP ⇌ dGTP(3-) + ADP in the intracellular. ATP:dGDP phosphotransferase (EC 2.7.4.6), encoded by BLD_0741. KEGG R01857.
- H(+) + diphosphate(3-) + 5'-xanthylate(2-) ⇌ XTP(3-) + H2O in the intracellular. XTP pyrophosphohydrolase (EC 3.6.1.-, 3.6.1.19), encoded by BLD_0585 or BLD_1030. KEGG R02720.
- dITP + H2O ⇌ H(+) + diphosphate(3-) + dIMP in the intracellular. 2'-Deoxyinosine-5'-triphosphate pyrophosphohydrolase (EC 3.6.1.-, 3.6.1.19), encoded by BLD_0585 or BLD_1030. KEGG R03531.
- 5-phosphoribosyl diphosphate + 5-amino-4-imidazolecarboxyamide ⇌ diphosphate(3-) + 5-amino-1-(5-phospho-D-ribosyl)imidazole-4-carboxamide(2-) in the intracellular. 1-(5'-Phosphoribosyl)-5-amino-4-imidazolecarboxamide:pyrophosphate phosphoribosyltransferase (EC 2.4.2.7), encoded by BLD_0455. KEGG R04378.
- (2S)-2-[5-amino-1-(5-O-phosphonato-beta-D-ribosyl)imidazole-4-carboxamido]succinate ⇌ 5-amino-1-(5-phospho-D-ribosyl)imidazole-4-carboxamide(2-) + fumarate(2-) in the intracellular. 1-(5'-Phosphoribosyl)-5-amino-4-(N-succinocarboxamide)-imidazole AMP-lyase (EC 4.3.2.2), encoded by BLD_1978 or MetaCyc_GJB4_2048_MONOMER. KEGG R04559.
- H2O + 5'-xanthylate(2-) ⇌ xanthosine + phosphate in the intracellular. Xanthosine 5'-phosphate phosphohydrolase (EC 3.1.3.5), encoded by BLD_0036 or MetaCyc_GJB4_15_MONOMER or MetaCyc_GJB4_36_MONOMER. KEGG R02719.
- 9H-xanthine + alpha-D-ribose 1-phosphate(2-) ⇌ xanthosine + phosphate in the intracellular. Xanthosine:orthophosphate ribosyltransferase (EC 2.4.2.-, 2.4.2.1), no gene assigned. KEGG R02297.
- H2O + hypoxanthine + NAD(+) ⇌ H(+) + NADH(2-) + 9H-xanthine in the intracellular. hypoxanthine:NAD+ oxidoreductase (EC 1.1.1.204, 1.17.1.4), no gene assigned. KEGG R01768.
- hypoxanthine + alpha-D-ribose 1-phosphate(2-) ⇌ inosine + phosphate in the intracellular. inosine:phosphate alpha-D-ribosyltransferase (EC 2.4.2.1, 2.4.2.15, 2.4.2.44), no gene assigned. KEGG R01863.
- ATP + dADP ⇌ dATP + ADP in the intracellular. ATP:dADP phosphotransferase (EC 2.7.4.6), encoded by BLD_0741. KEGG R01137.
- H(+) + GTP + ADP ⇌ ATP + GDP(2-) in the intracellular. ATP:GDP phosphotransferase (EC 2.7.4.6, 2.7.4.8), encoded by BLD_0741. KEGG R00330.
- H(+) + H2O + GTP ⇌ H(+) + GDP(2-) + phosphate in the intracellular. GTP phosphohydrolase (EC 3.6.1.15, 3.6.1.3, 3.6.1.5, 3.6.5.-, 3.6.5.1, 3.6.5.2, 3.6.5.3, 3.6.5.4, 3.6.5.5, 3.6.5.6, 3.6.5.n1), encoded by MetaCyc_GJB4_1083_MONOMER or MetaCyc_GJB4_1276_MONOMER or MetaCyc_GJB4_171_MONOMER or MetaCyc_GJB4_1671_MONOMER. KEGG R00335.
- H(+) + AMP + 5-phosphoribosyl diphosphate ⇌ ATP + D-ribose 5-phosphate in the intracellular. ATP:D-ribose-5-phosphate diphosphotransferase (EC 2.7.6.1), encoded by BLD_0717 or BLD_1221 or MetaCyc_GJB4_739_MONOMER or MetaCyc_GJB4_1260_MONOMER. KEGG R01049.
- alpha-D-ribose 1-phosphate(2-) ⇌ D-ribose 5-phosphate in the intracellular. D-Ribose 1,5-phosphomutase (EC 5.4.2.2, 5.4.2.7), encoded by BLD_1755. KEGG R01057.
- H2O + ADP-D-ribose ⇌ 2 H(+) + AMP + D-ribose 5-phosphate in the intracellular. ADP-ribose ribophosphohydrolase (EC 3.6.1.-, 3.6.1.13, 3.6.1.21, 3.6.1.53), encoded by BLD_0740 or MetaCyc_GJB4_224_MONOMER or MetaCyc_GJB4_249_MONOMER or MetaCyc_GJB4_522_MONOMER or MetaCyc_GJB4_1496_MONOMER. KEGG R01054.
- H(+) + (2S)-2-[5-amino-1-(5-O-phosphonato-beta-D-ribosyl)imidazole-4-carboxamido]succinate + ADP + phosphate ⇌ ATP + L-aspartate(1-) + 5-amino-1-(5-phosphonato-D-ribosyl)imidazole-4-carboxylate in the intracellular. 1-(5-Phosphoribosyl)-5-amino-4-carboxyimidazole:L-aspartate ligase (ADP-forming) (EC 6.3.2.6), encoded by BLD_0860 or MetaCyc_GJB4_889_MONOMER. KEGG R04591.
- 5-amino-1-(5-phosphonato-D-ribosyl)imidazole-4-carboxylate ⇌ 5-carboxylatoamino-1-(5-O-phosphonato-D-ribosyl)imidazole(3-) in the intracellular. 5-carboxyamino-1-(5-phospho-D-ribosyl)imidazole carboxymutase (EC 5.4.99.18), encoded by BLD_0887 or MetaCyc_GJB4_916_MONOMER. KEGG R07405.
- AMP + ATP ⇌ 2 ADP in the intracellular. ATP:AMP phosphotransferase (EC 2.7.4.3), encoded by BLD_1728 or MetaCyc_GJB4_1790_MONOMER. KEGG R00127.
- 2 H(+) + guanosine 3',5'-bis(diphosphate) + phosphate ⇌ H(+) + guanosine 3'-diphosphate 5'-triphosphate + H2O in the intracellular. guanosine 3'-diphosphate 5'-triphosphate 5'-phosphohydrolase (EC 3.6.1.11, 3.6.1.40), encoded by BLD_0772 or BLD_1920. KEGG R03409.
- H(+) + AMP + guanosine 3'-diphosphate 5'-triphosphate ⇌ ATP + GTP in the intracellular. ATP:GTP 3'-diphosphotransferase (EC 2.7.6.5), encoded by BLD_0308. KEGG R00429.
- ATP + ADP ⇌ ATP + ADP in the intracellular. ATP:ADP phosphatransferase (EC 2.4.2.12, 2.7.4.6, 3.6.4.10), encoded by BLD_0741. KEGG R00124.
- H(+) + AMP + ADP ⇌ adenosine + ATP in the intracellular. ATP:adenosine 5'-phosphotransferase (EC 2.7.1.20, 2.7.1.74), encoded by BLD_0036. KEGG R00185.
- adenosine + phosphate ⇌ AMP + H2O in the intracellular. Adenosine 5'-monophosphate phosphohydrolase (EC 3.1.3.1, 3.1.3.2, 3.1.3.31, 3.1.3.5, 3.1.3.6, 3.6.1.11, 3.6.1.5, 3.6.1.9), encoded by BLD_0036 or MetaCyc_GJB4_15_MONOMER or MetaCyc_GJB4_36_MONOMER. KEGG R00183.
- adenosine + phosphate ⇌ adenine + alpha-D-ribose 1-phosphate(2-) in the intracellular. Adenosine:phosphate alpha-D-ribosyltransferase (EC 2.4.2.1, 2.4.2.28), no gene assigned. KEGG R01561.
- guanine + alpha-D-ribose 1-phosphate(2-) ⇌ guanosine + phosphate in the intracellular. guanosine:phosphate alpha-D-ribosyltransferase (EC 2.4.2.1, 2.4.2.15), no gene assigned. KEGG R02147.
- H2O + ATP ⇌ H(+) + ADP + phosphate in the intracellular. ATP phosphohydrolase (EC 3.6.3.6), encoded by MetaCyc_GJB4_343_MONOMER or MetaCyc_GJB4_380_MONOMER or MetaCyc_GJB4_946_MONOMER or MetaCyc_GJB4_1983_MONOMER. KEGG R00086.
- 2 H(+) + 2 ADP ⇌ P(1),P(4)-bis(5'-adenosyl) tetraphosphate(4-) + H2O in the intracellular. P1,P4-bis(5'-adenosyl)-tetraphosphate nucleotidebisphosphohydrolase (EC 3.6.1.41), encoded by MetaCyc_GJB4_467_MONOMER or MetaCyc_GJB4_616_MONOMER. KEGG R00125.

Subsystem: Purine metabolism